Pathway: Exopolysaccharide biosynthesis - Haemophilus influenzae Rd KW20 (serotype d)
KEGG pathway hin00543
Organism: Haemophilus influenzae Rd KW20 (serotype d) (Prokaryotes > Bacteria > other Gammaproteobacteria > Haemophilus)
Genes are placed on KEGG's reference pathway by orthology. The organism may not use every step.
Class: Metabolism > Glycan biosynthesis and metabolism

## Genes
* HI_1716: undecaprenyl-phosphate alpha-N-acetylglucosaminyltransferase (rfe), putative [K02851; EC 2.7.8.33, 2.7.8.35]
* HI_0606: serine acetyltransferase (cysE) [K00640; EC 2.3.1.30]
